One subsystem of AGORA2 Lactococcus garvieae DCC43, a genome-scale metabolic model of Lactococcus garvieae DCC43, version 2.01: 22 reactions and 20 genes.
Reactions are grouped by the subsystem they have in other AGORA2 strains.

- 2 ATP + L-glutamine + H2O + Bicarbonate => 2 ADP + Carbamoyl phosphate + L-glutamate + 2 H+ + phosphate in the cytoplasm. Carbamoyl-Phosphate Synthase (Glutamine-Hydrolysing) (EC 6.3.5.5), encoded by 1231377.3.1257_1.peg or 1231377.3.2154_4.peg.
- L-aspartate + Carbamoyl phosphate => N-Carbamoyl-L-aspartate + H+ + phosphate in the cytoplasm. aspartate carbamoyltransferase (EC 2.1.3.2), encoded by 1231377.3.2155_5.peg.
- (S)-dihydroorotate + H2O <=> N-Carbamoyl-L-aspartate + H+ in the cytoplasm. Dihydroorotase (EC 3.5.2.3), encoded by 1231377.3.469_6.peg.
- ATP + L-glutamine + H2O + UTP => ADP + CTP + L-glutamate + 2 H+ + phosphate in the cytoplasm. CTP Synthase (Glutamine) (EC 6.3.4.2), encoded by 1231377.3.1319_19.peg.
- (S)-dihydroorotate + Fumarate => Orotate + Succinate in the cytoplasm. Fumarate dependent DHORD (EC 1.3.98.1), encoded by 1231377.3.2032_9.peg.
- Orotate + 5-Phospho-alpha-D-ribose 1-diphosphate => Orotidine 5-phosphate + Diphosphate in the cytoplasm. Orotidine-5-phosphate pyrophosphate phosphoribosyltransferase (EC 2.4.2.10), encoded by 1231377.3.470_13.peg.
- H+ + Orotidine 5-phosphate => CO2 + UMP in the cytoplasm. Orotidine-5-Phosphate Decarboxylase (EC 4.1.1.23), encoded by 1231377.3.1250_14.peg.
- ATP + Uridine => ADP + H+ + UMP in the cytoplasm. Uridine Kinase (ATP:Uridine) (EC 2.7.1.213, 2.7.1.48), encoded by C426_RS05305 or udk [WP_003135541.1].
- Cytidine + dCTP => CMP + dCDP + H+ in the cytoplasm. cytidine kinase (dCTP:Cytidine) (EC 2.7.1.48), encoded by C426_RS05305.
- Cytidine + dUTP => CMP + dUDP + H+ in the cytoplasm. cytidine kinase (dUTP:Cytidine) (EC 2.7.1.48), encoded by C426_RS05305.
- Cytidine + dATP => CMP + dADP + H+ in the cytoplasm. cytidine kinase (dATP:Cytidine) (EC 2.7.1.48), encoded by C426_RS05305.
- Cytidine + dGTP => CMP + dGDP + H+ in the cytoplasm. cytidine kinase (dGTP:Cytidine) (EC 2.7.1.48), encoded by C426_RS05305.
- Cytidine + dTTP => CMP + dTDP + H+ in the cytoplasm. cytidine kinase (dTTP:Cytidine) (EC 2.7.1.48), encoded by C426_RS05305.
- GTP + Uridine => GDP + H+ + UMP in the cytoplasm. uridine kinase (GTP:Uridine) (EC 2.7.1.48), encoded by C426_RS05305 or udk [WP_003135541.1].
- ITP(3-) + Uridine => H+ + IDP(3-) + UMP in the cytoplasm. uridine kinase (ITP:Uridine) (EC 2.7.1.48), encoded by C426_RS05305 or udk [WP_003135541.1].
- Uridine + UTP => H+ + UDP + UMP in the cytoplasm. uridine kinase (UTP:Uridine) (EC 2.7.1.48), encoded by C426_RS05305.
- dCTP + Uridine => dCDP + H+ + UMP in the cytoplasm. uridine kinase (dCTP:Uridine) (EC 2.7.1.48), encoded by C426_RS05305.
- dUTP + Uridine => dUDP + H+ + UMP in the cytoplasm. uridine kinase (dUTP:Uridine) (EC 2.7.1.48), encoded by C426_RS05305.
- dATP + Uridine => dADP + H+ + UMP in the cytoplasm. uridine kinase (dATP:Uridine) (EC 2.7.1.48), encoded by C426_RS05305.
- dGTP + Uridine => dGDP + H+ + UMP in the cytoplasm. uridine kinase (dGTP:Uridine) (EC 2.7.1.48), encoded by C426_RS05305.
- dTTP + Uridine => dTDP + H+ + UMP in the cytoplasm. uridine kinase (dTTP:Uridine) (EC 2.7.1.48), encoded by C426_RS05305.
- alpha-D-Ribose 5-phosphate + uracil <=> H2O + Pseudouridine 5-phosphate in the cytoplasm. yUMP synthetase (EC 4.2.1.70), encoded by ((WP_042753199.1 or C426_RS06530) and C426_RS05950) or (C426_RS02395 and C426_RS06215 and unknown gene and (WP_003136741.1 or C426_RS10385) and (WP_003134721.1 or C426_RS08070 or C426_RS02340) and unknown gene).

Subsystem: Pyrimidine synthesis